SLIME pseudo reaction in an organism or community that the file does not name (part 2 of 2)
Subsystem of Model Exported from COBRA Toolbox (emilpaulitz/PCM), a genome-scale metabolic model of an organism or community that the file does not name. It holds 210 reactions.

113. SLIME reaction
   [GL0301] TG(16:1(7Z)/16:1(7Z)/16:1(7Z)) [plastoglobuli] => 3 FA 16:1(7Z) chain [chloroplast] + TG backbone [chloroplast]

114. SLIME reaction
   [GL0301] TG(16:0/16:0/16:3(7Z,10Z,13Z)) [plastoglobuli] => 2 FA 16:0 chain [chloroplast] + FA 16:3(7Z,10Z,13Z) chain [chloroplast] + TG backbone [chloroplast]

115. SLIME reaction
   [GL0301] TG(16:2(7Z,10Z)/16:2(7Z,10Z)/16:0) [plastoglobuli] => FA 16:0 chain [chloroplast] + 2 FA 16:2(7Z,10Z) chain [chloroplast] + TG backbone [chloroplast]

116. SLIME reaction
   [GL0301] TG(16:1(7Z)_16:1(7Z)_16:2(7Z,10Z)) [plastoglobuli] => 2 FA 16:1(7Z) chain [chloroplast] + FA 16:2(7Z,10Z) chain [chloroplast] + TG backbone [chloroplast]

117. SLIME reaction
   [GL0301] TG(16:1(7Z)/16:0/16:3(7Z,10Z,13Z)) [plastoglobuli] => FA 16:0 chain [chloroplast] + FA 16:1(7Z) chain [chloroplast] + FA 16:3(7Z,10Z,13Z) chain [chloroplast] + TG backbone [chloroplast]

118. SLIME reaction
   [GL0301] TG(16:2(7Z,10Z)/16:3(7Z,10Z,13Z)/16:0) [plastoglobuli] => FA 16:0 chain [chloroplast] + FA 16:2(7Z,10Z) chain [chloroplast] + FA 16:3(7Z,10Z,13Z) chain [chloroplast] + TG backbone [chloroplast]

119. SLIME reaction
   [GL0301] TG(16:1(7Z)_16:2(7Z,10Z)_16:2(7Z,10Z)) [plastoglobuli] => FA 16:1(7Z) chain [chloroplast] + 2 FA 16:2(7Z,10Z) chain [chloroplast] + TG backbone [chloroplast]

120. SLIME reaction
   [GL0301] TG(16:1(7Z)/16:1(7Z)/16:3(7Z,10Z,13Z)) [plastoglobuli] => 2 FA 16:1(7Z) chain [chloroplast] + FA 16:3(7Z,10Z,13Z) chain [chloroplast] + TG backbone [chloroplast]

121. SLIME reaction
   [GL0301] TG(16:1(7Z)_16:2(7Z,10Z)_16:3(7Z,10Z,13Z)) [plastoglobuli] => FA 16:1(7Z) chain [chloroplast] + FA 16:2(7Z,10Z) chain [chloroplast] + FA 16:3(7Z,10Z,13Z) chain [chloroplast] + TG backbone [chloroplast]

122. SLIME reaction
   [GL0301] TG(16:2(7Z,10Z)/16:2(7Z,10Z)/16:2(7Z,10Z)) [plastoglobuli] => 3 FA 16:2(7Z,10Z) chain [chloroplast] + TG backbone [chloroplast]

123. SLIME reaction
   [GL0301] TG(16:2(7Z,10Z)_16:2(7Z,10Z)_16:3(7Z,10Z,13Z)) [plastoglobuli] => 2 FA 16:2(7Z,10Z) chain [chloroplast] + FA 16:3(7Z,10Z,13Z) chain [chloroplast] + TG backbone [chloroplast]

124. SLIME reaction
   [GL0301] TG(16:2(7Z,10Z)/16:3(7Z,10Z,13Z)/16:3(7Z,10Z,13Z)) [plastoglobuli] => FA 16:2(7Z,10Z) chain [chloroplast] + 2 FA 16:3(7Z,10Z,13Z) chain [chloroplast] + TG backbone [chloroplast]

125. SLIME reaction
   [GL0301] TG(16:0/16:0/18:0) [plastoglobuli] => 2 FA 16:0 chain [chloroplast] + FA 18:0 chain [chloroplast] + TG backbone [chloroplast]

126. SLIME reaction
   [GL0301] TG(16:0_16:0_18:1(9Z)) [plastoglobuli] => 2 FA 16:0 chain [chloroplast] + FA 18:1(9Z) chain [chloroplast] + TG backbone [chloroplast]

127. SLIME reaction
   [GL0301] TG(16:1(7Z)/16:0/18:0) [plastoglobuli] => FA 16:0 chain [chloroplast] + FA 16:1(7Z) chain [chloroplast] + FA 18:0 chain [chloroplast] + TG backbone [chloroplast]

128. SLIME reaction
   [GL0301] TG(16:0_16:1(7Z)_18:1(9Z)) [plastoglobuli] => FA 16:0 chain [chloroplast] + FA 16:1(7Z) chain [chloroplast] + FA 18:1(9Z) chain [chloroplast] + TG backbone [chloroplast]

129. SLIME reaction
   [GL0301] TG(16:1(7Z)/16:1(7Z)/18:0) [plastoglobuli] => 2 FA 16:1(7Z) chain [chloroplast] + FA 18:0 chain [chloroplast] + TG backbone [chloroplast]

130. SLIME reaction
   [GL0301] TG(16:0/16:0/18:2(9Z,12Z)) [plastoglobuli] => 2 FA 16:0 chain [chloroplast] + FA 18:2(9Z,12Z) chain [chloroplast] + TG backbone [chloroplast]

131. SLIME reaction
   [GL0301] TG(16:0_16:0_18:3(9Z,12Z,15Z)) [plastoglobuli] => 2 FA 16:0 chain [chloroplast] + FA 18:3(9Z,12Z,15Z) chain [chloroplast] + TG backbone [chloroplast]

132. SLIME reaction
   [GL0301] TG(16:0_16:2(7Z,10Z)_18:1(9Z)) [plastoglobuli] => FA 16:0 chain [chloroplast] + FA 16:2(7Z,10Z) chain [chloroplast] + FA 18:1(9Z) chain [chloroplast] + TG backbone [chloroplast]

133. SLIME reaction
   [GL0301] TG(16:0_16:1(7Z)_18:2(9Z,12Z)) [plastoglobuli] => FA 16:0 chain [chloroplast] + FA 16:1(7Z) chain [chloroplast] + FA 18:2(9Z,12Z) chain [chloroplast] + TG backbone [chloroplast]

134. SLIME reaction
   [GL0301] TG(16:1(7Z)_16:1(7Z)_18:1(9Z)) [plastoglobuli] => 2 FA 16:1(7Z) chain [chloroplast] + FA 18:1(9Z) chain [chloroplast] + TG backbone [chloroplast]

135. SLIME reaction
   [GL0301] TG(16:1(7Z)/16:2(7Z,10Z)/18:0) [plastoglobuli] => FA 16:1(7Z) chain [chloroplast] + FA 16:2(7Z,10Z) chain [chloroplast] + FA 18:0 chain [chloroplast] + TG backbone [chloroplast]

136. SLIME reaction
   [GL0301] TG(18:2(9Z,12Z)/16:2(7Z,10Z)/16:0) [plastoglobuli] => FA 16:0 chain [chloroplast] + FA 16:2(7Z,10Z) chain [chloroplast] + FA 18:2(9Z,12Z) chain [chloroplast] + TG backbone [chloroplast]

137. SLIME reaction
   [GL0301] TG(16:0_16:1(7Z)_18:3(9Z,12Z,15Z)) [plastoglobuli] => FA 16:0 chain [chloroplast] + FA 16:1(7Z) chain [chloroplast] + FA 18:3(9Z,12Z,15Z) chain [chloroplast] + TG backbone [chloroplast]

138. SLIME reaction
   [GL0301] TG(16:1(7Z)_16:2(7Z,10Z)_18:1(9Z)) [plastoglobuli] => FA 16:1(7Z) chain [chloroplast] + FA 16:2(7Z,10Z) chain [chloroplast] + FA 18:1(9Z) chain [chloroplast] + TG backbone [chloroplast]

139. SLIME reaction
   [GL0301] TG(16:1(7Z)_16:1(7Z)_18:2(9Z,12Z)) [plastoglobuli] => 2 FA 16:1(7Z) chain [chloroplast] + FA 18:2(9Z,12Z) chain [chloroplast] + TG backbone [chloroplast]

140. SLIME reaction
   [GL0301] TG(18:1(9Z)/16:0/16:3(7Z,10Z,13Z)) [plastoglobuli] => FA 16:0 chain [chloroplast] + FA 16:3(7Z,10Z,13Z) chain [chloroplast] + FA 18:1(9Z) chain [chloroplast] + TG backbone [chloroplast]

141. SLIME reaction
   [GL0301] TG(16:2(7Z,10Z)/16:2(7Z,10Z)/18:0) [plastoglobuli] => 2 FA 16:2(7Z,10Z) chain [chloroplast] + FA 18:0 chain [chloroplast] + TG backbone [chloroplast]

142. SLIME reaction
   [GL0301] TG(18:2(9Z,12Z)/16:3(7Z,10Z,13Z)/16:0) [plastoglobuli] => FA 16:0 chain [chloroplast] + FA 16:3(7Z,10Z,13Z) chain [chloroplast] + FA 18:2(9Z,12Z) chain [chloroplast] + TG backbone [chloroplast]

143. SLIME reaction
   [GL0301] TG(16:0_16:2(7Z,10Z)_18:3(9Z,12Z,15Z)) [plastoglobuli] => FA 16:0 chain [chloroplast] + FA 16:2(7Z,10Z) chain [chloroplast] + FA 18:3(9Z,12Z,15Z) chain [chloroplast] + TG backbone [chloroplast]

144. SLIME reaction
   [GL0301] TG(16:1(7Z)_16:2(7Z,10Z)_18:2(9Z,12Z)) [plastoglobuli] => FA 16:1(7Z) chain [chloroplast] + FA 16:2(7Z,10Z) chain [chloroplast] + FA 18:2(9Z,12Z) chain [chloroplast] + TG backbone [chloroplast]

145. SLIME reaction
   [GL0301] TG(16:2(7Z,10Z)_16:2(7Z,10Z)_18:1(9Z)) [plastoglobuli] => 2 FA 16:2(7Z,10Z) chain [chloroplast] + FA 18:1(9Z) chain [chloroplast] + TG backbone [chloroplast]

146. SLIME reaction
   [GL0301] TG(18:1(9Z)/16:1(7Z)/16:3(7Z,10Z,13Z)) [plastoglobuli] => FA 16:1(7Z) chain [chloroplast] + FA 16:3(7Z,10Z,13Z) chain [chloroplast] + FA 18:1(9Z) chain [chloroplast] + TG backbone [chloroplast]

147. SLIME reaction
   [GL0301] TG(16:2(7Z,10Z)/16:3(7Z,10Z,13Z)/18:0) [plastoglobuli] => FA 16:2(7Z,10Z) chain [chloroplast] + FA 16:3(7Z,10Z,13Z) chain [chloroplast] + FA 18:0 chain [chloroplast] + TG backbone [chloroplast]

148. SLIME reaction
   [GL0301] TG(16:1(7Z)/16:1(7Z)/18:3(9Z,12Z,15Z)) [plastoglobuli] => 2 FA 16:1(7Z) chain [chloroplast] + FA 18:3(9Z,12Z,15Z) chain [chloroplast] + TG backbone [chloroplast]

149. SLIME reaction
   [GL0301] TG(16:0_16:3(7Z,10Z,13Z)_18:3(9Z,12Z,15Z)) [plastoglobuli] => FA 16:0 chain [chloroplast] + FA 16:3(7Z,10Z,13Z) chain [chloroplast] + FA 18:3(9Z,12Z,15Z) chain [chloroplast] + TG backbone [chloroplast]

150. SLIME reaction
   [GL0301] TG(16:1(7Z)_16:3(7Z,10Z,13Z)_18:2(9Z,12Z)) [plastoglobuli] => FA 16:1(7Z) chain [chloroplast] + FA 16:3(7Z,10Z,13Z) chain [chloroplast] + FA 18:2(9Z,12Z) chain [chloroplast] + TG backbone [chloroplast]

151. SLIME reaction
   [GL0301] TG(16:1(7Z)_16:2(7Z,10Z)_18:3(9Z,12Z,15Z)) [plastoglobuli] => FA 16:1(7Z) chain [chloroplast] + FA 16:2(7Z,10Z) chain [chloroplast] + FA 18:3(9Z,12Z,15Z) chain [chloroplast] + TG backbone [chloroplast]

152. SLIME reaction
   [GL0301] TG(16:2(7Z,10Z)_16:2(7Z,10Z)_18:2(9Z,12Z)) [plastoglobuli] => 2 FA 16:2(7Z,10Z) chain [chloroplast] + FA 18:2(9Z,12Z) chain [chloroplast] + TG backbone [chloroplast]

153. SLIME reaction
   [GL0301] TG(16:2(7Z,10Z)_16:3(7Z,10Z,13Z)_18:1(9Z)) [plastoglobuli] => FA 16:2(7Z,10Z) chain [chloroplast] + FA 16:3(7Z,10Z,13Z) chain [chloroplast] + FA 18:1(9Z) chain [chloroplast] + TG backbone [chloroplast]

154. SLIME reaction
   [GL0301] TG(18:3(9Z,12Z,15Z)/16:3(7Z,10Z,13Z)/16:1(7Z)) [plastoglobuli] => FA 16:1(7Z) chain [chloroplast] + FA 16:3(7Z,10Z,13Z) chain [chloroplast] + FA 18:3(9Z,12Z,15Z) chain [chloroplast] + TG backbone [chloroplast]

155. SLIME reaction
   [GL0301] TG(16:2(7Z,10Z)_16:3(7Z,10Z,13Z)_18:2(9Z,12Z)) [plastoglobuli] => FA 16:2(7Z,10Z) chain [chloroplast] + FA 16:3(7Z,10Z,13Z) chain [chloroplast] + FA 18:2(9Z,12Z) chain [chloroplast] + TG backbone [chloroplast]

156. SLIME reaction
   [GL0301] TG(16:2(7Z,10Z)_16:2(7Z,10Z)_18:3(9Z,12Z,15Z)) [plastoglobuli] => 2 FA 16:2(7Z,10Z) chain [chloroplast] + FA 18:3(9Z,12Z,15Z) chain [chloroplast] + TG backbone [chloroplast]

157. SLIME reaction
   [GL0301] TG(16:2(7Z,10Z)_16:3(7Z,10Z,13Z)_18:3(9Z,12Z,15Z)) [plastoglobuli] => FA 16:2(7Z,10Z) chain [chloroplast] + FA 16:3(7Z,10Z,13Z) chain [chloroplast] + FA 18:3(9Z,12Z,15Z) chain [chloroplast] + TG backbone [chloroplast]

158. SLIME reaction
   [GL0301] TG(18:2(9Z,12Z)/16:3(7Z,10Z,13Z)/16:3(7Z,10Z,13Z)) [plastoglobuli] => 2 FA 16:3(7Z,10Z,13Z) chain [chloroplast] + FA 18:2(9Z,12Z) chain [chloroplast] + TG backbone [chloroplast]

159. SLIME reaction
   [GL0301] TG(18:3(9Z,12Z,15Z)/16:3(7Z,10Z,13Z)/16:3(7Z,10Z,13Z)) [plastoglobuli] => 2 FA 16:3(7Z,10Z,13Z) chain [chloroplast] + FA 18:3(9Z,12Z,15Z) chain [chloroplast] + TG backbone [chloroplast]

160. SLIME reaction
   [GL0301] TG(18:1(9Z)/16:0/18:0) [plastoglobuli] => FA 16:0 chain [chloroplast] + FA 18:0 chain [chloroplast] + FA 18:1(9Z) chain [chloroplast] + TG backbone [chloroplast]

161. SLIME reaction
   [GL0301] TG(18:1(9Z)/16:1(7Z)/18:0) [plastoglobuli] => FA 16:1(7Z) chain [chloroplast] + FA 18:0 chain [chloroplast] + FA 18:1(9Z) chain [chloroplast] + TG backbone [chloroplast]

162. SLIME reaction
   [GL0301] TG(18:1(9Z)/16:0/18:1(9Z)) [plastoglobuli] => FA 16:0 chain [chloroplast] + 2 FA 18:1(9Z) chain [chloroplast] + TG backbone [chloroplast]

163. SLIME reaction
   [GL0301] TG(16:0_18:1(9Z)_18:2(9Z,12Z)) [plastoglobuli] => FA 16:0 chain [chloroplast] + FA 18:1(9Z) chain [chloroplast] + FA 18:2(9Z,12Z) chain [chloroplast] + TG backbone [chloroplast]

164. SLIME reaction
   [GL0301] TG(16:0/18:3(9Z,12Z,15Z)/18:0) [plastoglobuli] => FA 16:0 chain [chloroplast] + FA 18:0 chain [chloroplast] + FA 18:3(9Z,12Z,15Z) chain [chloroplast] + TG backbone [chloroplast]

165. SLIME reaction
   [GL0301] TG(18:1(9Z)/16:2(7Z,10Z)/18:0) [plastoglobuli] => FA 16:2(7Z,10Z) chain [chloroplast] + FA 18:0 chain [chloroplast] + FA 18:1(9Z) chain [chloroplast] + TG backbone [chloroplast]

166. SLIME reaction
   [GL0301] TG(18:2(9Z,12Z)/16:1(7Z)/18:0) [plastoglobuli] => FA 16:1(7Z) chain [chloroplast] + FA 18:0 chain [chloroplast] + FA 18:2(9Z,12Z) chain [chloroplast] + TG backbone [chloroplast]

167. SLIME reaction
   [GL0301] TG(18:1(9Z)/16:1(7Z)/18:1(9Z)) [plastoglobuli] => FA 16:1(7Z) chain [chloroplast] + 2 FA 18:1(9Z) chain [chloroplast] + TG backbone [chloroplast]

168. SLIME reaction
   [GL0301] TG(18:2(9Z,12Z)/18:2(9Z,12Z)/16:0) [plastoglobuli] => FA 16:0 chain [chloroplast] + 2 FA 18:2(9Z,12Z) chain [chloroplast] + TG backbone [chloroplast]

169. SLIME reaction
   [GL0301] TG(16:1(7Z)_18:1(9Z)_18:2(9Z,12Z)) [plastoglobuli] => FA 16:1(7Z) chain [chloroplast] + FA 18:1(9Z) chain [chloroplast] + FA 18:2(9Z,12Z) chain [chloroplast] + TG backbone [chloroplast]

170. SLIME reaction
   [GL0301] TG(18:2(9Z,12Z)/16:2(7Z,10Z)/18:0) [plastoglobuli] => FA 16:2(7Z,10Z) chain [chloroplast] + FA 18:0 chain [chloroplast] + FA 18:2(9Z,12Z) chain [chloroplast] + TG backbone [chloroplast]

171. SLIME reaction
   [GL0301] TG(16:0_18:1(9Z)_18:3(9Z,12Z,15Z)) [plastoglobuli] => FA 16:0 chain [chloroplast] + FA 18:1(9Z) chain [chloroplast] + FA 18:3(9Z,12Z,15Z) chain [chloroplast] + TG backbone [chloroplast]

172. SLIME reaction
   [GL0301] TG(18:1(9Z)/16:2(7Z,10Z)/18:1(9Z)) [plastoglobuli] => FA 16:2(7Z,10Z) chain [chloroplast] + 2 FA 18:1(9Z) chain [chloroplast] + TG backbone [chloroplast]

173. SLIME reaction
   [GL0301] TG(16:0_18:2(9Z,12Z)_18:3(9Z,12Z,15Z)) [plastoglobuli] => FA 16:0 chain [chloroplast] + FA 18:2(9Z,12Z) chain [chloroplast] + FA 18:3(9Z,12Z,15Z) chain [chloroplast] + TG backbone [chloroplast]

174. SLIME reaction
   [GL0301] TG(16:1(7Z)_18:2(9Z,12Z)_18:2(9Z,12Z)) [plastoglobuli] => FA 16:1(7Z) chain [chloroplast] + 2 FA 18:2(9Z,12Z) chain [chloroplast] + TG backbone [chloroplast]

175. SLIME reaction
   [GL0301] TG(16:2(7Z,10Z)_18:1(9Z)_18:2(9Z,12Z)) [plastoglobuli] => FA 16:2(7Z,10Z) chain [chloroplast] + FA 18:1(9Z) chain [chloroplast] + FA 18:2(9Z,12Z) chain [chloroplast] + TG backbone [chloroplast]

176. SLIME reaction
   [GL0301] TG(18:2(9Z,12Z)/16:3(7Z,10Z,13Z)/18:0) [plastoglobuli] => FA 16:3(7Z,10Z,13Z) chain [chloroplast] + FA 18:0 chain [chloroplast] + FA 18:2(9Z,12Z) chain [chloroplast] + TG backbone [chloroplast]

177. SLIME reaction
   [GL0301] TG(18:3(9Z,12Z,15Z)/16:2(7Z,10Z)/18:0) [plastoglobuli] => FA 16:2(7Z,10Z) chain [chloroplast] + FA 18:0 chain [chloroplast] + FA 18:3(9Z,12Z,15Z) chain [chloroplast] + TG backbone [chloroplast]

178. SLIME reaction
   [GL0301] TG(18:1(9Z)/16:1(7Z)/18:3(9Z,12Z,15Z)) [plastoglobuli] => FA 16:1(7Z) chain [chloroplast] + FA 18:1(9Z) chain [chloroplast] + FA 18:3(9Z,12Z,15Z) chain [chloroplast] + TG backbone [chloroplast]

179. SLIME reaction
   [GL0301] TG(16:0_18:3(9Z,12Z,15Z)_18:3(9Z,12Z,15Z)) [plastoglobuli] => FA 16:0 chain [chloroplast] + 2 FA 18:3(9Z,12Z,15Z) chain [chloroplast] + TG backbone [chloroplast]

180. SLIME reaction
   [GL0301] TG(16:1(7Z)_18:2(9Z,12Z)_18:3(9Z,12Z,15Z)) [plastoglobuli] => FA 16:1(7Z) chain [chloroplast] + FA 18:2(9Z,12Z) chain [chloroplast] + FA 18:3(9Z,12Z,15Z) chain [chloroplast] + TG backbone [chloroplast]

181. SLIME reaction
   [GL0301] TG(16:2(7Z,10Z)_18:2(9Z,12Z)_18:2(9Z,12Z)) [plastoglobuli] => FA 16:2(7Z,10Z) chain [chloroplast] + 2 FA 18:2(9Z,12Z) chain [chloroplast] + TG backbone [chloroplast]

182. SLIME reaction
   [GL0301] TG(16:3(7Z,10Z,13Z)_18:1(9Z)_18:2(9Z,12Z)) [plastoglobuli] => FA 16:3(7Z,10Z,13Z) chain [chloroplast] + FA 18:1(9Z) chain [chloroplast] + FA 18:2(9Z,12Z) chain [chloroplast] + TG backbone [chloroplast]

183. SLIME reaction
   [GL0301] TG(18:3(9Z,12Z,15Z)/16:3(7Z,10Z,13Z)/18:0) [plastoglobuli] => FA 16:3(7Z,10Z,13Z) chain [chloroplast] + FA 18:0 chain [chloroplast] + FA 18:3(9Z,12Z,15Z) chain [chloroplast] + TG backbone [chloroplast]

184. SLIME reaction
   [GL0301] TG(16:2(7Z,10Z)_18:1(9Z)_18:3(9Z,12Z,15Z)) [plastoglobuli] => FA 16:2(7Z,10Z) chain [chloroplast] + FA 18:1(9Z) chain [chloroplast] + FA 18:3(9Z,12Z,15Z) chain [chloroplast] + TG backbone [chloroplast]

185. SLIME reaction
   [GL0301] TG(18:3(9Z,12Z,15Z)/18:3(9Z,12Z,15Z)/16:1(7Z)) [plastoglobuli] => FA 16:1(7Z) chain [chloroplast] + 2 FA 18:3(9Z,12Z,15Z) chain [chloroplast] + TG backbone [chloroplast]

186. SLIME reaction
   [GL0301] TG(16:2(7Z,10Z)_18:2(9Z,12Z)_18:3(9Z,12Z,15Z)) [plastoglobuli] => FA 16:2(7Z,10Z) chain [chloroplast] + FA 18:2(9Z,12Z) chain [chloroplast] + FA 18:3(9Z,12Z,15Z) chain [chloroplast] + TG backbone [chloroplast]

187. SLIME reaction
   [GL0301] TG(16:3(7Z,10Z,13Z)_18:2(9Z,12Z)_18:2(9Z,12Z)) [plastoglobuli] => FA 16:3(7Z,10Z,13Z) chain [chloroplast] + 2 FA 18:2(9Z,12Z) chain [chloroplast] + TG backbone [chloroplast]

188. SLIME reaction
   [GL0301] TG(18:3(9Z,12Z,15Z)/16:3(7Z,10Z,13Z)/18:1(9Z)) [plastoglobuli] => FA 16:3(7Z,10Z,13Z) chain [chloroplast] + FA 18:1(9Z) chain [chloroplast] + FA 18:3(9Z,12Z,15Z) chain [chloroplast] + TG backbone [chloroplast]

189. SLIME reaction
   [GL0301] TG(16:2(7Z,10Z)_18:3(9Z,12Z,15Z)_18:3(9Z,12Z,15Z)) [plastoglobuli] => FA 16:2(7Z,10Z) chain [chloroplast] + 2 FA 18:3(9Z,12Z,15Z) chain [chloroplast] + TG backbone [chloroplast]

190. SLIME reaction
   [GL0301] TG(16:3(7Z,10Z,13Z)_18:2(9Z,12Z)_18:3(9Z,12Z,15Z)) [plastoglobuli] => FA 16:3(7Z,10Z,13Z) chain [chloroplast] + FA 18:2(9Z,12Z) chain [chloroplast] + FA 18:3(9Z,12Z,15Z) chain [chloroplast] + TG backbone [chloroplast]

191. SLIME reaction
   [GL0301] TG(16:3(7Z,10Z,13Z)_18:3(9Z,12Z,15Z)_18:3(9Z,12Z,15Z)) [plastoglobuli] => FA 16:3(7Z,10Z,13Z) chain [chloroplast] + 2 FA 18:3(9Z,12Z,15Z) chain [chloroplast] + TG backbone [chloroplast]

192. SLIME reaction
   [GL0301] TG(18:1(9Z)/18:2(9Z,12Z)/18:0) [plastoglobuli] => FA 18:0 chain [chloroplast] + FA 18:1(9Z) chain [chloroplast] + FA 18:2(9Z,12Z) chain [chloroplast] + TG backbone [chloroplast]

193. SLIME reaction
   [GL0301] TG(18:2(9Z,12Z)/18:2(9Z,12Z)/18:0) [plastoglobuli] => FA 18:0 chain [chloroplast] + 2 FA 18:2(9Z,12Z) chain [chloroplast] + TG backbone [chloroplast]

194. SLIME reaction
   [GL0301] TG(18:1(9Z)/18:2(9Z,12Z)/18:1(9Z)) [plastoglobuli] => 2 FA 18:1(9Z) chain [chloroplast] + FA 18:2(9Z,12Z) chain [chloroplast] + TG backbone [chloroplast]

195. SLIME reaction
   [GL0301] TG(18:2(9Z,12Z)/18:3(9Z,12Z,15Z)/18:0) [plastoglobuli] => FA 18:0 chain [chloroplast] + FA 18:2(9Z,12Z) chain [chloroplast] + FA 18:3(9Z,12Z,15Z) chain [chloroplast] + TG backbone [chloroplast]

196. SLIME reaction
   [GL0301] TG(18:1(9Z)_18:2(9Z,12Z)_18:2(9Z,12Z)) [plastoglobuli] => FA 18:1(9Z) chain [chloroplast] + 2 FA 18:2(9Z,12Z) chain [chloroplast] + TG backbone [chloroplast]

197. SLIME reaction
   [GL0301] TG(18:3(9Z,12Z,15Z)/18:3(9Z,12Z,15Z)/18:0) [plastoglobuli] => FA 18:0 chain [chloroplast] + 2 FA 18:3(9Z,12Z,15Z) chain [chloroplast] + TG backbone [chloroplast]

198. SLIME reaction
   [GL0301] TG(18:1(9Z)_18:2(9Z,12Z)_18:3(9Z,12Z,15Z)) [plastoglobuli] => FA 18:1(9Z) chain [chloroplast] + FA 18:2(9Z,12Z) chain [chloroplast] + FA 18:3(9Z,12Z,15Z) chain [chloroplast] + TG backbone [chloroplast]

199. SLIME reaction
   [GL0301] TG(18:2(9Z,12Z)/18:2(9Z,12Z)/18:2(9Z,12Z)) [plastoglobuli] => 3 FA 18:2(9Z,12Z) chain [chloroplast] + TG backbone [chloroplast]

200. SLIME reaction
   [GL0301] TG(18:3(9Z,12Z,15Z)/18:3(9Z,12Z,15Z)/18:1(9Z)) [plastoglobuli] => FA 18:1(9Z) chain [chloroplast] + 2 FA 18:3(9Z,12Z,15Z) chain [chloroplast] + TG backbone [chloroplast]

201. SLIME reaction
   [GL0301] TG(18:2(9Z,12Z)_18:2(9Z,12Z)_18:3(9Z,12Z,15Z)) [plastoglobuli] => 2 FA 18:2(9Z,12Z) chain [chloroplast] + FA 18:3(9Z,12Z,15Z) chain [chloroplast] + TG backbone [chloroplast]

202. SLIME reaction
   [GL0301] TG(18:2(9Z,12Z)_18:3(9Z,12Z,15Z)_18:3(9Z,12Z,15Z)) [plastoglobuli] => FA 18:2(9Z,12Z) chain [chloroplast] + 2 FA 18:3(9Z,12Z,15Z) chain [chloroplast] + TG backbone [chloroplast]

203. SLIME reaction
   [GL0301] TG(18:3(9Z,12Z,15Z)/18:3(9Z,12Z,15Z)/18:3(9Z,12Z,15Z)) [plastoglobuli] => 3 FA 18:3(9Z,12Z,15Z) chain [chloroplast] + TG backbone [chloroplast]

204. SLIME reaction
   [FA0101] FA 16:1(7Z) [chloroplastMembrane] => FA 16:1(7Z) chain [chloroplast] + fatty acid backbone [chloroplast]

205. SLIME reaction
   [FA0101] FA 16:2(7Z,10Z) [chloroplastMembrane] => FA 16:2(7Z,10Z) chain [chloroplast] + fatty acid backbone [chloroplast]

206. SLIME reaction
   [FA0101] FA 16:3(7Z,10Z,13Z) [chloroplastMembrane] => FA 16:3(7Z,10Z,13Z) chain [chloroplast] + fatty acid backbone [chloroplast]

207. SLIME reaction
   [FA0101] FA 18:2(9Z,12Z) [chloroplastMembrane] => FA 18:2(9Z,12Z) chain [chloroplast] + fatty acid backbone [chloroplast]

208. SLIME reaction
   [FA0101] FA 18:3(9Z,12Z,15Z) [chloroplastMembrane] => FA 18:3(9Z,12Z,15Z) chain [chloroplast] + fatty acid backbone [chloroplast]

209. SLIME reaction
   [PR010401] Chlorophyll_a => Chlorophyll backbone + Chlorophyll-a chain + Phytyl chain  (chloroplast)

210. SLIME reaction
   [PR010401] Chlorophyll_b => Chlorophyll backbone + Chlorophyll-b chain + Phytyl chain  (chloroplast)